Membrane Lipid Metabolism in Bifidobacterium thermophilum JCM 1207
Subsystem of EMBL GEMs Bifidobacterium thermophilum JCM 1207, a genome-scale metabolic model of Bifidobacterium thermophilum JCM 1207. It holds 3 reactions.
The model file names no subsystems; reactions are grouped by the subsystem or pathway that their identifiers have in BiGG, VMH, KEGG or MetaCyc, so a group may be only a fragment of its pathway.

1. Acetyl-CoA C-acyltransferase (decanoyl-CoA) (r) (ACACT5r), EC 2.3.1.9
   3-Oxododecanoyl-CoA + CoA -> Acetyl-CoA + Decanoyl-CoA (n-C10:0CoA)  (cytosol)

2. Acetyl-CoA carboxylase (ACCOAC), EC 6.4.1.2
   Acetyl-CoA + ATP + Bicarbonate -> ADP + H+ + Malonyl-CoA + Phosphate  (cytosol)

3. Malonyl-CoA-ACP transacylase (MCOATA), EC 2.3.1.86
   Acyl carrier protein + Malonyl-CoA <-> CoA + Malonyl-[acyl-carrier protein]  (cytosol)